Pentose phosphate pathway in Gardnerella vaginalis
Subsystem of 2702.512 (emmamglass/bacterialvaginosis_interactions), a genome-scale metabolic model of Gardnerella vaginalis. It holds 13 reactions and 17 genes.
The model file names no subsystems; reactions are grouped by the subsystem or pathway that their identifiers have in BiGG, VMH, KEGG or MetaCyc, so a group may be only a fragment of its pathway.
The model names genes by KEGG entries, such as phau:PH4a_17015. These are probably homologs, not this organism's own genes.

1. Ribokinase, EC 2.7.1.15
   D-Ribose + ATP <-> ribose-5-phosphate + ADP + H+  (cytosol)
   Genes: phau:PH4a_17015 or mbj:KQ51_01759 or gva:HMPREF0424_1334

2. 5-phosphoribose pyrophosphorylase, EC 2.7.6.1
   ATP + ribose-5-phosphate <-> AMP + H+ + PRPP  (cytosol)
   Genes: gva:HMPREF0424_1015 or gva:HMPREF0424_1175

3. 5-phosphoribose isomerase, EC 5.3.1.6
   ribose-5-phosphate <-> D-Ribulose5-phosphate  (cytosol)
   Genes: gva:HMPREF0424_0296

4. Phosphogluconate Dehydrogenase (Decarboxylating), EC 1.1.1.351, 1.1.1.44
   6-Phospho-D-gluconate + NADP <-> D-Ribulose5-phosphate + NADPH + CO2  (cytosol)
   Genes: snu:SPNA45_01674 or gva:HMPREF0424_0180

5. Erythrose-4-Phosphate Epimerase, EC 5.1.3.1
   D-Ribulose5-phosphate <-> D-Xylulose5-phosphate  (cytosol)
   Genes: gva:HMPREF0424_0803

6. Transketolase, EC 2.2.1.1
   D-Xylulose5-phosphate + alpha-D-Ribose 5-phosphate <-> Glyceraldehyde3-phosphate + Sedoheptulose7-phosphate  (cytosol)
   Genes: gva:HMPREF0424_0902 or apv:Apar_0129

7. D-Fructose 6-phosphate:D-glyceraldehyde-3-phosphate glycolaldehyde transferase, EC 2.2.1.1
   D-Xylulose5-phosphate + D-Erythrose4-phosphate <-> 6-O-phosphonato-beta-D-fructofuranose + Glyceraldehyde3-phosphate  (cytosol)
   Genes: gva:HMPREF0424_0902 or apv:Apar_0129

8. Transaldolase, EC 2.2.1.2
   Glyceraldehyde3-phosphate + Sedoheptulose7-phosphate <-> D-fructose-6-phosphate + D-Erythrose4-phosphate  (cytosol)
   Genes: gvg:HMPREF0421_20790

9. D-Xylulose 5-Phosphate D-Glyceraldehyde-3-Phosphate-Lyase (Adding Phosphate; Acetyl-Phosphate-Forming), EC 4.1.2.22, 4.1.2.9
   Phosphate + D-Xylulose5-phosphate -> H2O + Glyceraldehyde3-phosphate + Acetylphosphate  (cytosol)
   Genes: gvg:HMPREF0421_20576

10. Deoxyribokinase, EC 2.7.1.15
   deoxyribose-5-phosphate + ADP + H+ <-> Thyminose + ATP  (cytosol)
   Genes: phau:PH4a_17015 or mbj:KQ51_01759 or gva:HMPREF0424_1334

11. 6-phosphoglucose dehydrogenase, EC 1.1.1.49
   NADP + beta-D-Glucose 6-phosphate <-> 6-phospho-D-glucono-1-5-lactone + NADPH + H+  (cytosol)
   Genes: gva:HMPREF0424_0185

12. 6-Phosphogluconolactonase, EC 3.1.1.31
   H2O + 6-phospho-D-glucono-1-5-lactone <-> H+ + 6-Phospho-D-gluconate  (cytosol)
   Genes: gva:HMPREF0424_0183

13. Phosphoglucomutase, EC 5.4.2.2, 5.4.2.7
   Ribose 1-phosphate <-> alpha-D-Ribose 5-phosphate  (cytosol)
   Genes: gvh:HMPREF9231_1168 or stur:STURON_00823

Genes: phau:PH4a_17015, mbj:KQ51_01759, gva:HMPREF0424_1334, snu:SPNA45_01674, gva:HMPREF0424_0180, gva:HMPREF0424_0185, gvh:HMPREF9231_1168, stur:STURON_00823, gva:HMPREF0424_1015, gva:HMPREF0424_1175, gva:HMPREF0424_0902, apv:Apar_0129, gva:HMPREF0424_0296, gvg:HMPREF0421_20576, gvg:HMPREF0421_20790, gva:HMPREF0424_0803, gva:HMPREF0424_0183